# Metabolic pathways - Synechococcus sp. KORDI-100 (part 3 of 6)
KEGG pathway synk01100
Organism: Synechococcus sp. KORDI-100 (Prokaryotes > Bacteria > Cyanobacteriota > Synechococcus)
Projected from a reference pathway through KEGG orthologs, so not all of it need apply to this organism.
Only part of this genome's gene assignments is listed here.

## Cobalamin biosynthesis, anaerobic, uroporphyrinogen III => sirohydrochlorin => cobyrinate a,c-diamide (module M00924, partly present)
6) Cobalt-precorrin 4 <=> Cobalt-precorrin 5A. Cobalt-precorrin 4 + S-Adenosyl-L-methionine <=> Cobalt-precorrin 5A + S-Adenosyl-L-homocysteine (R05810, EC 2.1.1.271). Catalysed by precorrin-4/cobalt-precorrin-4 C11-methyltransferase: KR100_04725.
7) Cobalt-precorrin 5A <=> Cobalt-precorrin 5B. Cobalt-precorrin 5A + H2O <=> Cobalt-precorrin 5B + Acetaldehyde (R07772, EC 3.7.1.12). Catalysed by cobalt-precorrin 5A hydrolase / cobalt-factor III methyltransferase / precorrin-3B C17-methyltransferase: KR100_03140.
8) Cobalt-precorrin 5B <=> Cobalt-precorrin 6. Cobalt-precorrin 5B + S-Adenosyl-L-methionine <=> Cobalt-precorrin 6 + S-Adenosyl-L-homocysteine (R07773, EC 2.1.1.195). Catalysed by cobalt-precorrin-5B (C1)-methyltransferase: KR100_01050.
9) Cobalt-precorrin 6 <=> Cobalt-dihydro-precorrin 6. Cobalt-precorrin 6 + NADH + H+ <=> Cobalt-dihydro-precorrin 6 + NAD+ (R05812, EC 1.3.1.106). Catalysed by precorrin-6A/cobalt-precorrin-6A reductase: KR100_05160.
10) Cobalt-dihydro-precorrin 6 <=> Cobalt-precorrin 7. Cobalt-dihydro-precorrin 6 + S-Adenosyl-L-methionine <=> Cobalt-precorrin 7 + S-Adenosyl-L-homocysteine + CO2 (R07774, EC 2.1.1.196). Catalysed by precorrin-6B C5,15-methyltransferase / cobalt-precorrin-6B C5,C15-methyltransferase: KR100_11510.
11) Cobalt-precorrin 7 <=> Cobalt-precorrin 8. Cobalt-precorrin 7 + S-Adenosyl-L-methionine <=> Cobalt-precorrin 8 + S-Adenosyl-L-homocysteine (R07775, EC 2.1.1.289). Catalysed by precorrin-6B C5,15-methyltransferase / cobalt-precorrin-6B C5,C15-methyltransferase: KR100_11510.
12) Cobalt-precorrin 8 <=> Cobyrinate (R05814, EC 5.4.99.60). Catalysed by precorrin-8X/cobalt-precorrin-8 methylmutase: KR100_01200.
13) Cobyrinate <=> Cob(II)yrinate a,c diamide. Cobyrinate + 2 L-Glutamine + 2 ATP + 2 H2O <=> Cob(II)yrinate a,c diamide + 2 L-Glutamate + 2 ADP + 2 Orthophosphate (R05815, EC 6.3.5.11). Catalysed by cobyrinic acid a,c-diamide synthase: KR100_05955.

## Tetrahydrofolate biosynthesis, GTP => THF (module M00126, partly present)
1) GTP <=> Formamidopyrimidine nucleoside triphosphate. Reaction R00428 (KR100_05385), as in step 1 of module M00988.
2) Formamidopyrimidine nucleoside triphosphate <=> 2,5-Diaminopyrimidine nucleoside triphosphate. Reaction R05046 (KR100_05385), as in step 2 of module M00988.
3) 2,5-Diaminopyrimidine nucleoside triphosphate <=> 2,5-Diamino-6-(5'-triphosphoryl-3',4'-trihydroxy-2'-oxopentyl)-amino-4-oxopyrimidine. Reaction R05048 (KR100_05385), as in step 3 of module M00988.
4) 2,5-Diamino-6-(5'-triphosphoryl-3',4'-trihydroxy-2'-oxopentyl)-amino-4-oxopyrimidine <=> 7,8-Dihydroneopterin 3'-triphosphate. Reaction R04639 (KR100_05385), as in step 4 of module M00988.
5) 7,8-Dihydroneopterin 3'-triphosphate <=> Dihydroneopterin phosphate. Reaction R04638.
6) Dihydroneopterin phosphate <=> 7,8-Dihydroneopterin. Reaction R04621.
7) 7,8-Dihydroneopterin <=> 6-(Hydroxymethyl)-7,8-dihydropterin. 7,8-Dihydroneopterin <=> Glycolaldehyde + 6-(Hydroxymethyl)-7,8-dihydropterin (R03504, EC 4.1.2.25). Catalysed by 7,8-dihydroneopterin aldolase/epimerase/oxygenase: KR100_10965.
8) 6-(Hydroxymethyl)-7,8-dihydropterin <=> 6-Hydroxymethyl-7,8-dihydropterin diphosphate. ATP + 6-(Hydroxymethyl)-7,8-dihydropterin <=> AMP + 6-Hydroxymethyl-7,8-dihydropterin diphosphate (R03503, EC 2.7.6.3). Catalysed by 2-amino-4-hydroxy-6-hydroxymethyldihydropteridine diphosphokinase: KR100_02365.
9) From the product of step 7: 6-(Hydroxymethyl)-7,8-dihydropterin <=> Dihydropteroate. 6-(Hydroxymethyl)-7,8-dihydropterin + 4-Aminobenzoate <=> Dihydropteroate + H2O (R03066, EC 2.5.1.15). Catalysed by dihydropteroate synthase: KR100_06480.
10) From the product of step 8: 6-Hydroxymethyl-7,8-dihydropterin diphosphate <=> Dihydropteroate. 6-Hydroxymethyl-7,8-dihydropterin diphosphate + 4-Aminobenzoate <=> Diphosphate + Dihydropteroate (R03067, EC 2.5.1.15). Catalysed by dihydropteroate synthase: KR100_06480.
11) Dihydropteroate <=> Dihydrofolate. ATP + Dihydropteroate + L-Glutamate <=> ADP + Orthophosphate + Dihydrofolate (R02237, EC 6.3.2.12, 6.3.2.17). Catalysed by dihydrofolate synthase / folylpolyglutamate synthase: KR100_11770.
12) Dihydrofolate <=> Tetrahydrofolate. Reaction R00936 or R00939.

## Histidine biosynthesis, PRPP => histidine (module M00026, partly present)
1) 5-Phospho-alpha-D-ribose 1-diphosphate <=> 1-(5-Phospho-D-ribosyl)-ATP. 1-(5-Phospho-D-ribosyl)-ATP + Diphosphate <=> ATP + 5-Phospho-alpha-D-ribose 1-diphosphate (R01071, EC 2.4.2.17). Catalysed by ATP phosphoribosyltransferase: KR100_11280; ATP phosphoribosyltransferase regulatory subunit: KR100_08970.
2) 1-(5-Phospho-D-ribosyl)-ATP <=> Phosphoribosyl-AMP. 1-(5-Phospho-D-ribosyl)-ATP + H2O <=> Phosphoribosyl-AMP + Diphosphate (R04035, EC 3.6.1.31). Catalysed by phosphoribosyl-AMP cyclohydrolase / phosphoribosyl-ATP pyrophosphohydrolase: KR100_11065.
3) Phosphoribosyl-AMP <=> 5-(5-Phospho-D-ribosylaminoformimino)-1-(5-phosphoribosyl)-imidazole-4-carboxamide. Phosphoribosyl-AMP + H2O <=> 5-(5-Phospho-D-ribosylaminoformimino)-1-(5-phosphoribosyl)-imidazole-4-carboxamide (R04037, EC 3.5.4.19). Catalysed by phosphoribosyl-AMP cyclohydrolase / phosphoribosyl-ATP pyrophosphohydrolase: KR100_11065.
4) 5-(5-Phospho-D-ribosylaminoformimino)-1-(5-phosphoribosyl)-imidazole-4-carboxamide <=> N-(5'-Phospho-D-1'-ribulosylformimino)-5-amino-1-(5''-phospho-D-ribosyl)-4-imidazolecarboxamide (R04640, EC 5.3.1.16). Catalysed by phosphoribosylformimino-5-aminoimidazole carboxamide ribotide isomerase: KR100_06155.
5) N-(5'-Phospho-D-1'-ribulosylformimino)-5-amino-1-(5''-phospho-D-ribosyl)-4-imidazolecarboxamide <=> D-erythro-1-(Imidazol-4-yl)glycerol 3-phosphate. N-(5'-Phospho-D-1'-ribulosylformimino)-5-amino-1-(5''-phospho-D-ribosyl)-4-imidazolecarboxamide + L-Glutamine <=> D-erythro-1-(Imidazol-4-yl)glycerol 3-phosphate + 1-(5'-Phosphoribosyl)-5-amino-4-imidazolecarboxamide + L-Glutamate (R04558, EC 4.3.2.10). Catalysed by imidazole glycerol-phosphate synthase subunit HisF: KR100_12035; imidazole glycerol-phosphate synthase subunit HisH: KR100_05815.
6) D-erythro-1-(Imidazol-4-yl)glycerol 3-phosphate <=> 3-(Imidazol-4-yl)-2-oxopropyl phosphate. D-erythro-1-(Imidazol-4-yl)glycerol 3-phosphate <=> 3-(Imidazol-4-yl)-2-oxopropyl phosphate + H2O (R03457, EC 4.2.1.19). Catalysed by imidazoleglycerol-phosphate dehydratase: KR100_02430.
7) 3-(Imidazol-4-yl)-2-oxopropyl phosphate <=> L-Histidinol phosphate. L-Histidinol phosphate + 2-Oxoglutarate <=> 3-(Imidazol-4-yl)-2-oxopropyl phosphate + L-Glutamate (R03243, EC 2.6.1.9). Catalysed by histidinol-phosphate aminotransferase: KR100_15105.
8) L-Histidinol phosphate <=> L-Histidinol. Reaction R03013.
9) L-Histidinol <=> L-Histidinal. L-Histidinol + NAD+ <=> L-Histidinal + NADH + H+ (R03012, EC 1.1.1.23). Catalysed by histidinol dehydrogenase: KR100_12820.
10) L-Histidinal <=> L-Histidine. L-Histidinal + H2O + NAD+ <=> L-Histidine + NADH + H+ (R01163, EC 1.1.1.23). Catalysed by histidinol dehydrogenase: KR100_12820.

## Photorespiration (module M00532, partly present)
1) D-Ribulose 1,5-bisphosphate <=> 2-Phosphoglycolate + 3-Phospho-D-glycerate. D-Ribulose 1,5-bisphosphate + Oxygen <=> 3-Phospho-D-glycerate + 2-Phosphoglycolate (R03140, EC 4.1.1.39). Catalysed by ribulose-bisphosphate carboxylase large chain: rbcL; ribulose-bisphosphate carboxylase small chain: KR100_05500.
2) 2-Phosphoglycolate <=> Glycolate. 2-Phosphoglycolate + H2O <=> Glycolate + Orthophosphate (R01334, EC 3.1.3.18). Catalysed by phosphoglycolate phosphatase: KR100_03815.
3) Glycolate + Oxygen <=> Glyoxylate + Hydrogen peroxide (R00475, EC 1.1.3.15). Catalysed by glycolate dehydrogenase FAD-linked subunit: KR100_04950; glycolate dehydrogenase FAD-binding subunit: KR100_02095; glycolate dehydrogenase iron-sulfur subunit: KR100_02105.
4) Hydrogen peroxide => Oxygen. Reaction R00009.
5) From the product of step 3: Glyoxylate + L-Glutamate <=> 2-Oxoglutarate + Glycine. Glycine + 2-Oxoglutarate <=> Glyoxylate + L-Glutamate (R00372, EC 2.6.1.44). Catalysed by alanine-glyoxylate transaminase / serine-glyoxylate transaminase / serine-pyruvate transaminase: KR100_09620.
* Alternative to step 5: Glyoxylate <=> Glycine. L-Alanine + Glyoxylate <=> Pyruvate + Glycine (R00369, EC 2.6.1.44). Catalysed by alanine-glyoxylate transaminase / serine-glyoxylate transaminase / serine-pyruvate transaminase: KR100_09620.
6) Glycine <=> L-Serine. 5,10-Methylenetetrahydrofolate + Glycine + H2O <=> Tetrahydrofolate + L-Serine (R00945, EC 2.1.2.1). Catalysed by glycine hydroxymethyltransferase: KR100_02620.
7) L-Serine + Glyoxylate <=> Hydroxypyruvate + Glycine (R00588, EC 2.6.1.45). Catalysed by alanine-glyoxylate transaminase / serine-glyoxylate transaminase / serine-pyruvate transaminase: KR100_09620.
8) Hydroxypyruvate <=> D-Glycerate. Reaction R01388 or R01392.
9) D-Glycerate <=> 3-Phospho-D-glycerate. ATP + D-Glycerate <=> ADP + 3-Phospho-D-glycerate (R01514, EC 2.7.1.31). Catalysed by D-glycerate 3-kinase: KR100_08535.
10) From the product of step 7: Glycine <=> Ammonia. Reaction R01221 (KR100_15510, KR100_11735, KR100_00335, KR100_15515), as in step 4 of module M00621.

## Phylloquinone biosynthesis, chorismate (+ phytyl-PP) => phylloquinol (module M00932, partly present)
1) Chorismate <=> Isochorismate (R01717, EC 5.4.4.2). Catalysed by menaquinone-specific isochorismate synthase: KR100_15050.
2) Isochorismate <=> 2-Succinyl-5-enolpyruvyl-6-hydroxy-3-cyclohexene-1-carboxylate. Isochorismate + 2-Oxoglutarate <=> 2-Succinyl-5-enolpyruvyl-6-hydroxy-3-cyclohexene-1-carboxylate + CO2 (R08165, EC 2.2.1.9). Catalysed by 2-succinyl-5-enolpyruvyl-6-hydroxy-3-cyclohexene-1-carboxylate synthase: KR100_07930.
3) 2-Succinyl-5-enolpyruvyl-6-hydroxy-3-cyclohexene-1-carboxylate <=> (1R,6R)-6-Hydroxy-2-succinylcyclohexa-2,4-diene-1-carboxylate. Reaction R08166.
4) (1R,6R)-6-Hydroxy-2-succinylcyclohexa-2,4-diene-1-carboxylate <=> 2-Succinylbenzoate. 2-Succinylbenzoate + H2O <=> (1R,6R)-6-Hydroxy-2-succinylcyclohexa-2,4-diene-1-carboxylate (R04031, EC 4.2.1.113). Catalysed by o-succinylbenzoate synthase: KR100_15040.
5) 2-Succinylbenzoate <=> 2-Succinylbenzoyl-CoA. ATP + 2-Succinylbenzoate + CoA <=> AMP + Diphosphate + 2-Succinylbenzoyl-CoA (R04030, EC 6.2.1.26). Catalysed by o-succinylbenzoate---CoA ligase: KR100_15035.
6) 2-Succinylbenzoyl-CoA <=> 1,4-Dihydroxy-2-naphthoyl-CoA. 2-Succinylbenzoyl-CoA <=> 1,4-Dihydroxy-2-naphthoyl-CoA + H2O (R07263, EC 4.1.3.36). Catalysed by naphthoate synthase: KR100_07935.
7) 1,4-Dihydroxy-2-naphthoyl-CoA <=> 1,4-Dihydroxy-2-naphthoate. 1,4-Dihydroxy-2-naphthoyl-CoA + H2O <=> 1,4-Dihydroxy-2-naphthoate + CoA (R07262, EC 3.1.2.28). Catalysed by 1,4-dihydroxy-2-naphthoyl-CoA hydrolase: KR100_15030.
8) 1,4-Dihydroxy-2-naphthoate <=> 2-Carboxy-1,4-naphthoquinone. Reaction R12254.
9) 2-Carboxy-1,4-naphthoquinone + Phytyl diphosphate <=> 2-Phytyl-1,4-naphthoquinone. Phytyl diphosphate + 2-Carboxy-1,4-naphthoquinone <=> 2-Phytyl-1,4-naphthoquinone + Diphosphate + CO2 (R12255, EC 2.5.1.130). Catalysed by 2-carboxy-1,4-naphthoquinone phytyltransferase: KR100_15045.
10) 2-Phytyl-1,4-naphthoquinone <=> Demethylphylloquinol. 2-Phytyl-1,4-naphthoquinone + NADPH + H+ <=> Demethylphylloquinol + NADP+ (R11061, EC 1.6.5.12). Catalysed by demethylphylloquinone reductase: KR100_14260.
11) Demethylphylloquinol <=> Phylloquinol. Demethylphylloquinol + S-Adenosyl-L-methionine <=> Phylloquinol + S-Adenosyl-L-homocysteine (R04994, EC 2.1.1.329). Catalysed by demethylphylloquinol methyltransferase: KR100_12025.

## Cobalamin biosynthesis, aerobic, uroporphyrinogen III => precorrin 2 => cobyrinate a,c-diamide (module M00925, partly present)
1) Uroporphyrinogen III <=> Precorrin 2. Reaction R03194 (KR100_00610), as in step 1 of module M00924.
2) Precorrin 2 <=> Precorrin 3A. S-Adenosyl-L-methionine + Precorrin 2 <=> S-Adenosyl-L-homocysteine + Precorrin 3A + H+ (R03948, EC 2.1.1.130). Catalysed by precorrin-2/cobalt-factor-2 C20-methyltransferase: KR100_12570.
3) Precorrin 3A <=> Precorrin 3B. Reaction R05217.
4) Precorrin 3B <=> Precorrin 4. S-Adenosyl-L-methionine + Precorrin 3B <=> S-Adenosyl-L-homocysteine + Precorrin 4 (R05180, EC 2.1.1.131). Catalysed by cobalt-precorrin 5A hydrolase / cobalt-factor III methyltransferase / precorrin-3B C17-methyltransferase: KR100_03140.
5) Precorrin 4 <=> Precorrin 5. S-Adenosyl-L-methionine + Precorrin 4 <=> S-Adenosyl-L-homocysteine + Precorrin 5 (R05181, EC 2.1.1.133). Catalysed by precorrin-4/cobalt-precorrin-4 C11-methyltransferase: KR100_04725.
6) Precorrin 5 <=> Precorrin 6X. Reaction R05219.
7) Precorrin 6X <=> Precorrin 6Y. Precorrin 6Y + NADP+ <=> Precorrin 6X + NADPH + H+ (R05150, EC 1.3.1.54). Catalysed by precorrin-6A/cobalt-precorrin-6A reductase: KR100_05160.
8) Precorrin 6Y <=> Precorrin 8X. 2 S-Adenosyl-L-methionine + Precorrin 6Y <=> 2 S-Adenosyl-L-homocysteine + Precorrin 8X + CO2 (R05149, EC 2.1.1.132). Catalysed by precorrin-6B C5,15-methyltransferase / cobalt-precorrin-6B C5,C15-methyltransferase: KR100_11510.
9) Precorrin 8X <=> Hydrogenobyrinate (R05177, EC 5.4.99.61). Catalysed by precorrin-8X/cobalt-precorrin-8 methylmutase: KR100_01200.
10) Hydrogenobyrinate <=> Hydrogenobyrinate a,c diamide. Hydrogenobyrinate + 2 L-Glutamine + 2 ATP + 2 H2O <=> Hydrogenobyrinate a,c diamide + 2 Orthophosphate + 2 L-Glutamate + 2 ADP (R05224, EC 6.3.5.9). Catalysed by cobyrinic acid a,c-diamide synthase: KR100_05955.
11) Hydrogenobyrinate a,c diamide <=> Cob(II)yrinate a,c diamide. Hydrogenobyrinate a,c diamide + Cobalt ion + ATP + H2O <=> Cob(II)yrinate a,c diamide + Orthophosphate + ADP + H+ (R05227, EC 6.6.1.2). Catalysed by cobaltochelatase CobN: KR100_08725.

## Riboflavin biosynthesis, plants and bacteria, GTP => riboflavin/FMN/FAD (module M00125, partly present)
1) GTP <=> 2,5-Diamino-6-(5-phospho-D-ribosylamino)pyrimidin-4(3H)-one. GTP + 4 H2O <=> Formate + 2,5-Diamino-6-(5-phospho-D-ribosylamino)pyrimidin-4(3H)-one + 2 Orthophosphate (R00425, EC 3.5.4.25). Catalysed by 3,4-dihydroxy 2-butanone 4-phosphate synthase / GTP cyclohydrolase II: KR100_08900.
2) 2,5-Diamino-6-(5-phospho-D-ribosylamino)pyrimidin-4(3H)-one <=> 5-Amino-6-(5'-phosphoribosylamino)uracil. 2,5-Diamino-6-(5-phospho-D-ribosylamino)pyrimidin-4(3H)-one + H2O <=> 5-Amino-6-(5'-phosphoribosylamino)uracil + Ammonia (R03459, EC 3.5.4.26). Catalysed by diaminohydroxyphosphoribosylaminopyrimidine deaminase / 5-amino-6-(5-phosphoribosylamino)uracil reductase: KR100_11485.
3) 5-Amino-6-(5'-phosphoribosylamino)uracil <=> 5-Amino-6-(5'-phospho-D-ribitylamino)uracil. 5-Amino-6-(5'-phospho-D-ribitylamino)uracil + NADP+ <=> 5-Amino-6-(5'-phosphoribosylamino)uracil + NADPH + H+ (R03458, EC 1.1.1.193). Catalysed by diaminohydroxyphosphoribosylaminopyrimidine deaminase / 5-amino-6-(5-phosphoribosylamino)uracil reductase: KR100_11485.
4) 5-Amino-6-(5'-phospho-D-ribitylamino)uracil <=> 5-Amino-6-(1-D-ribitylamino)uracil. Reaction R07280.
5) New starting compound: D-Ribulose 5-phosphate <=> L-3,4-Dihydroxybutan-2-one 4-phosphate. D-Ribulose 5-phosphate <=> L-3,4-Dihydroxybutan-2-one 4-phosphate + Formate (R07281, EC 4.1.99.12). Catalysed by 3,4-dihydroxy 2-butanone 4-phosphate synthase / GTP cyclohydrolase II: KR100_08900.
6) 5-Amino-6-(1-D-ribitylamino)uracil + L-3,4-Dihydroxybutan-2-one 4-phosphate <=> 6,7-Dimethyl-8-(D-ribityl)lumazine. 5-Amino-6-(1-D-ribitylamino)uracil + L-3,4-Dihydroxybutan-2-one 4-phosphate <=> 6,7-Dimethyl-8-(D-ribityl)lumazine + 2 H2O + Orthophosphate (R04457, EC 2.5.1.78). Catalysed by 6,7-dimethyl-8-ribityllumazine synthase: KR100_01240.
7) 6,7-Dimethyl-8-(D-ribityl)lumazine <=> Riboflavin. 2 6,7-Dimethyl-8-(D-ribityl)lumazine <=> Riboflavin + 5-Amino-6-(1-D-ribitylamino)uracil (R00066, EC 2.5.1.9). Catalysed by riboflavin synthase: KR100_04615.
8) Riboflavin <=> FMN. ATP + Riboflavin <=> ADP + FMN (R00549, EC 2.7.1.26). Catalysed by riboflavin kinase / FMN adenylyltransferase: KR100_11575.
9) FMN <=> FAD. ATP + FMN <=> Diphosphate + FAD (R00161, EC 2.7.7.2). Catalysed by riboflavin kinase / FMN adenylyltransferase: KR100_11575.

## Methionine biosynthesis, aspartate => homoserine => methionine (module M00017, partly present)
1) L-Aspartate <=> 4-Phospho-L-aspartate. Reaction R00480 (KR100_01170), as in step 1 of module M00527.
2) 4-Phospho-L-aspartate <=> L-Aspartate 4-semialdehyde. Reaction R02291 (KR100_01150), as in step 2 of module M00527.
3) L-Aspartate 4-semialdehyde <=> L-Homoserine. Reaction R01773 (KR100_05685), as in step 3 of module M00018. Alternatively: Reaction R01775 (KR100_05685), as in step 3 of module M00018.
4) L-Homoserine <=> O-Succinyl-L-homoserine. Succinyl-CoA + L-Homoserine <=> CoA + O-Succinyl-L-homoserine (R01777, EC 2.3.1.46). Catalysed by homoserine O-succinyltransferase/O-acetyltransferase: KR100_06725.
5) O-Succinyl-L-homoserine <=> L-Cystathionine. O-Succinyl-L-homoserine + L-Cysteine <=> L-Cystathionine + Succinate (R03260, EC 2.5.1.48). Catalysed by cystathionine gamma-synthase: KR100_12395.
6) From the product of step 3: L-Homoserine <=> O-Phospho-L-homoserine. Reaction R01771 (KR100_10945), as in step 4 of module M00018.
7) O-Phospho-L-homoserine <=> L-Cystathionine. Reaction R13363.
8) L-Cystathionine <=> L-Homocysteine. Reaction R01286.
9) L-Homocysteine <=> L-Methionine. 5-Methyltetrahydrofolate + L-Homocysteine <=> Tetrahydrofolate + L-Methionine (R00946, EC 2.1.1.13). Catalysed by 5-methyltetrahydrofolate--homocysteine methyltransferase: KR100_08715.

## Cobalamin biosynthesis, cobyrinate a,c-diamide => cobalamin (module M00122, partly present)
1) Cob(II)yrinate a,c diamide <=> Adenosyl cobyrinate a,c diamide. 2 ATP + 2 Cob(II)yrinate a,c diamide + [Reduced NADPH---hemoprotein reductase] <=> 2 Triphosphate + 2 Adenosyl cobyrinate a,c diamide + [Oxidized NADPH---hemoprotein reductase] (R12184, EC 2.5.1.17). Catalysed by cob(I)alamin adenosyltransferase: KR100_02710; cob(I)alamin adenosyltransferase: KR100_03465, KR100_05295.
2) Adenosyl cobyrinate a,c diamide <=> Adenosyl cobyrinate hexaamide. Adenosyl cobyrinate a,c diamide + 4 L-Glutamine + 4 ATP + 4 H2O <=> Adenosyl cobyrinate hexaamide + 4 L-Glutamate + 4 Orthophosphate + 4 ADP (R05225, EC 6.3.5.10). Catalysed by adenosylcobyric acid synthase: KR100_05575.
3) Adenosyl cobyrinate hexaamide <=> Adenosyl cobinamide. ATP + Adenosyl cobyrinate hexaamide + (R)-1-Aminopropan-2-ol <=> ADP + Orthophosphate + Adenosyl cobinamide (R07302, EC 6.3.1.10). Catalysed by adenosylcobinamide-phosphate synthase: KR100_11880.
4) Adenosyl cobinamide <=> Adenosyl cobinamide phosphate. Adenosyl cobinamide + ATP <=> Adenosyl cobinamide phosphate + ADP (R05221, EC 2.7.1.156). Catalysed by adenosylcobinamide kinase / adenosylcobinamide-phosphate guanylyltransferase: KR100_08580. Alternatively: Adenosyl cobinamide + GTP <=> Adenosyl cobinamide phosphate + GDP (R06558, EC 2.7.1.156). Catalysed by adenosylcobinamide kinase / adenosylcobinamide-phosphate guanylyltransferase: KR100_08580.
* Alternative to steps 3-4: Adenosyl cobyrinate hexaamide <=> Adenosyl cobinamide phosphate. Adenosyl cobyrinate hexaamide + D-1-Aminopropan-2-ol O-phosphate + ATP <=> Adenosyl cobinamide phosphate + ADP + Orthophosphate (R06529, EC 6.3.1.10). Catalysed by adenosylcobinamide-phosphate synthase: KR100_11880.
5) Adenosyl cobinamide phosphate <=> Adenosine-GDP-cobinamide. Adenosyl cobinamide phosphate + GTP <=> Adenosine-GDP-cobinamide + Diphosphate (R05222, EC 2.7.7.62). Catalysed by adenosylcobinamide kinase / adenosylcobinamide-phosphate guanylyltransferase: KR100_08580.
6) New starting compound: Dimethylbenzimidazole <=> N1-(5-Phospho-alpha-D-ribosyl)-5,6-dimethylbenzimidazole. Reaction R04148.
7) N1-(5-Phospho-alpha-D-ribosyl)-5,6-dimethylbenzimidazole <=> alpha-Ribazole. Reaction R04594.
8) Adenosine-GDP-cobinamide + alpha-Ribazole <=> Cobamide coenzyme. Cobamide coenzyme + GMP <=> Adenosine-GDP-cobinamide + alpha-Ribazole (R05223, EC 2.7.8.26). Catalysed by adenosylcobinamide-GDP ribazoletransferase: KR100_02540.

## C5 isoprenoid biosynthesis, non-mevalonate pathway (module M00096, partly present)
1) D-Glyceraldehyde 3-phosphate + Pyruvate <=> 1-Deoxy-D-xylulose 5-phosphate. Pyruvate + D-Glyceraldehyde 3-phosphate <=> 1-Deoxy-D-xylulose 5-phosphate + CO2 (R05636, EC 2.2.1.7). Catalysed by 1-deoxy-D-xylulose-5-phosphate synthase: KR100_09040.
2) 1-Deoxy-D-xylulose 5-phosphate <=> 2-C-Methyl-D-erythritol 4-phosphate. 2-C-Methyl-D-erythritol 4-phosphate + NADP+ <=> 1-Deoxy-D-xylulose 5-phosphate + NADPH + H+ (R05688, EC 1.1.1.267). Catalysed by 1-deoxy-D-xylulose-5-phosphate reductoisomerase: KR100_12250.
3) 2-C-Methyl-D-erythritol 4-phosphate <=> 4-(Cytidine 5'-diphospho)-2-C-methyl-D-erythritol. 2-C-Methyl-D-erythritol 4-phosphate + CTP <=> 4-(Cytidine 5'-diphospho)-2-C-methyl-D-erythritol + Diphosphate (R05633, EC 2.7.7.60). Catalysed by 2-C-methyl-D-erythritol 4-phosphate cytidylyltransferase: KR100_04695.
4) 4-(Cytidine 5'-diphospho)-2-C-methyl-D-erythritol <=> 2-Phospho-4-(cytidine 5'-diphospho)-2-C-methyl-D-erythritol. 4-(Cytidine 5'-diphospho)-2-C-methyl-D-erythritol + ATP <=> 2-Phospho-4-(cytidine 5'-diphospho)-2-C-methyl-D-erythritol + ADP (R05634, EC 2.7.1.148). Catalysed by 4-diphosphocytidyl-2-C-methyl-D-erythritol kinase: KR100_09735.
5) 2-Phospho-4-(cytidine 5'-diphospho)-2-C-methyl-D-erythritol <=> 2-C-Methyl-D-erythritol 2,4-cyclodiphosphate. 2-Phospho-4-(cytidine 5'-diphospho)-2-C-methyl-D-erythritol <=> 2-C-Methyl-D-erythritol 2,4-cyclodiphosphate + CMP (R05637, EC 4.6.1.12). Catalysed by 2-C-methyl-D-erythritol 2,4-cyclodiphosphate synthase: KR100_11615.
6) 2-C-Methyl-D-erythritol 2,4-cyclodiphosphate <=> 1-Hydroxy-2-methyl-2-butenyl 4-diphosphate. 2-C-Methyl-D-erythritol 2,4-cyclodiphosphate + 2 Reduced ferredoxin <=> 1-Hydroxy-2-methyl-2-butenyl 4-diphosphate + H2O + 2 Oxidized ferredoxin (R08689, EC 1.17.7.1). Catalysed by (E)-4-hydroxy-3-methylbut-2-enyl-diphosphate synthase: KR100_09100. Alternatively: 1-Hydroxy-2-methyl-2-butenyl 4-diphosphate + H2O + Oxidized flavodoxin <=> 2-C-Methyl-D-erythritol 2,4-cyclodiphosphate + Reduced flavodoxin (R10859, EC 1.17.7.3). Catalysed by (E)-4-hydroxy-3-methylbut-2-enyl-diphosphate synthase: KR100_09100.
7) 1-Hydroxy-2-methyl-2-butenyl 4-diphosphate <=> Isopentenyl diphosphate. 1-Hydroxy-2-methyl-2-butenyl 4-diphosphate + 2 Reduced ferredoxin + 2 H+ <=> Isopentenyl diphosphate + 2 Oxidized ferredoxin + H2O (R05884, EC 1.17.7.4). Catalysed by 4-hydroxy-3-methylbut-2-en-1-yl diphosphate reductase: KR100_02575.
8) Isopentenyl diphosphate <=> Dimethylallyl diphosphate. Reaction R01123.

## Shikimate pathway, phosphoenolpyruvate + erythrose-4P => chorismate (module M00022, partly present)
1) Phosphoenolpyruvate + D-Erythrose 4-phosphate <=> 2-Dehydro-3-deoxy-D-arabino-heptonate 7-phosphate. Phosphoenolpyruvate + D-Erythrose 4-phosphate + H2O <=> 2-Dehydro-3-deoxy-D-arabino-heptonate 7-phosphate + Orthophosphate (R01826, EC 2.5.1.54). Catalysed by 3-deoxy-7-phosphoheptulonate synthase: KR100_00675.
2) 2-Dehydro-3-deoxy-D-arabino-heptonate 7-phosphate <=> 3-Dehydroquinate. 2-Dehydro-3-deoxy-D-arabino-heptonate 7-phosphate <=> 3-Dehydroquinate + Orthophosphate (R03083, EC 4.2.3.4). Catalysed by 3-dehydroquinate synthase: KR100_08300.
3) 3-Dehydroquinate <=> 3-Dehydroshikimate. 3-Dehydroquinate <=> 3-Dehydroshikimate + H2O (R03084, EC 4.2.1.10). Catalysed by 3-dehydroquinate dehydratase II: KR100_03990.
4) 3-Dehydroshikimate <=> Shikimate. Reaction R02413.
5) Shikimate <=> Shikimate 3-phosphate. ATP + Shikimate <=> ADP + Shikimate 3-phosphate (R02412, EC 2.7.1.71). Catalysed by shikimate kinase: KR100_14540.
6) Shikimate 3-phosphate <=> 5-O-(1-Carboxyvinyl)-3-phosphoshikimate. Phosphoenolpyruvate + Shikimate 3-phosphate <=> Orthophosphate + 5-O-(1-Carboxyvinyl)-3-phosphoshikimate (R03460, EC 2.5.1.19). Catalysed by 3-phosphoshikimate 1-carboxyvinyltransferase: KR100_08015.
7) 5-O-(1-Carboxyvinyl)-3-phosphoshikimate <=> Chorismate. 5-O-(1-Carboxyvinyl)-3-phosphoshikimate <=> Chorismate + Orthophosphate (R01714, EC 4.2.3.5). Catalysed by chorismate synthase: KR100_02895.

## Tryptophan biosynthesis, chorismate => tryptophan (module M00023, partly present)
1) Chorismate <=> Anthranilate. Chorismate + Ammonia <=> Anthranilate + Pyruvate + H2O (R00985, EC 4.1.3.27). Catalysed by anthranilate synthase component I: KR100_03505. Alternatively: Chorismate + L-Glutamine <=> Anthranilate + Pyruvate + L-Glutamate (R00986, EC 4.1.3.27). Catalysed by anthranilate synthase component I: KR100_03505.
2) Anthranilate <=> N-(5-Phospho-D-ribosyl)anthranilate. N-(5-Phospho-D-ribosyl)anthranilate + Diphosphate <=> Anthranilate + 5-Phospho-alpha-D-ribose 1-diphosphate (R01073, EC 2.4.2.18). Catalysed by anthranilate phosphoribosyltransferase: KR100_08130.
3) N-(5-Phospho-D-ribosyl)anthranilate <=> 1-(2-Carboxyphenylamino)-1-deoxy-D-ribulose 5-phosphate (R03509, EC 5.3.1.24). Catalysed by phosphoribosylanthranilate isomerase: KR100_05390.
4) 1-(2-Carboxyphenylamino)-1-deoxy-D-ribulose 5-phosphate <=> Indoleglycerol phosphate. 1-(2-Carboxyphenylamino)-1-deoxy-D-ribulose 5-phosphate <=> Indoleglycerol phosphate + CO2 + H2O (R03508, EC 4.1.1.48). Catalysed by indole-3-glycerol phosphate synthase: KR100_11730.
5) Indoleglycerol phosphate <=> L-Tryptophan. L-Serine + Indoleglycerol phosphate <=> L-Tryptophan + D-Glyceraldehyde 3-phosphate + H2O (R02722, EC 4.2.1.20). Catalysed by tryptophan synthase alpha chain: trpA (KR100_11130); tryptophan synthase beta chain: KR100_14935.

## De novo pyrimidine biosynthesis, glutamine (+ PRPP) => UMP (module M00051, partly present)
1) L-Glutamine <=> Carbamoyl phosphate. 2 ATP + L-Glutamine + HCO3- + H2O <=> 2 ADP + Orthophosphate + L-Glutamate + Carbamoyl phosphate (R00575, EC 6.3.5.5). Catalysed by carbamoyl-phosphate synthase large subunit: carB (KR100_06515); carbamoyl-phosphate synthase small subunit: KR100_08135.
2) Carbamoyl phosphate <=> N-Carbamoyl-L-aspartate. Carbamoyl phosphate + L-Aspartate <=> Orthophosphate + N-Carbamoyl-L-aspartate (R01397, EC 2.1.3.2). Catalysed by aspartate carbamoyltransferase catalytic subunit: KR100_02830, KR100_07770.
3) N-Carbamoyl-L-aspartate <=> (S)-Dihydroorotate. (S)-Dihydroorotate + H2O <=> N-Carbamoyl-L-aspartate (R01993, EC 3.5.2.3). Catalysed by dihydroorotase: KR100_05225, KR100_11160.
4) (S)-Dihydroorotate <=> Orotate. (S)-Dihydroorotate + Quinone <=> Orotate + Hydroquinone (R01868, EC 1.3.5.2). Catalysed by dihydroorotate dehydrogenase: KR100_15235.
5) Orotate + 5-Phospho-alpha-D-ribose 1-diphosphate <=> Orotidine 5'-phosphate. Orotidine 5'-phosphate + Diphosphate <=> Orotate + 5-Phospho-alpha-D-ribose 1-diphosphate (R01870, EC 2.4.2.10). Catalysed by orotate phosphoribosyltransferase: KR100_02495.
6) Orotidine 5'-phosphate <=> UMP. Orotidine 5'-phosphate <=> UMP + CO2 (R00965, EC 4.1.1.23). Catalysed by orotidine-5'-phosphate decarboxylase: KR100_13080.

## Methylcitrate cycle (module M00982, partly present)
1) Oxaloacetate + Propanoyl-CoA <=> 2-Methylcitrate. 2-Methylcitrate + CoA <=> Propanoyl-CoA + Oxaloacetate + H2O (R00931, EC 2.3.3.5). Catalysed by 2-methylcitrate synthase: KR100_14910.
2) 2-Methylcitrate <=> 2-Methyl-trans-aconitate. Reaction R11263.
3) 2-Methyl-trans-aconitate <=> (Z)-But-2-ene-1,2,3-tricarboxylate. Reaction R11264.
4) (Z)-But-2-ene-1,2,3-tricarboxylate <=> (2S,3R)-3-Hydroxybutane-1,2,3-tricarboxylate. (2S,3R)-3-Hydroxybutane-1,2,3-tricarboxylate <=> (Z)-But-2-ene-1,2,3-tricarboxylate + H2O (R04425, EC 4.2.1.99). Catalysed by aconitate hydratase 2 / 2-methylisocitrate dehydratase: KR100_00680.
5) (2S,3R)-3-Hydroxybutane-1,2,3-tricarboxylate <=> Succinate. Reaction R00409.
6) Succinate <=> Fumarate. Reaction R02164 (sdhA, KR100_12930, KR100_12920), as in step 8 of module M00009.
7) Fumarate <=> (S)-Malate. Reaction R01082 (KR100_15345), as in step 9 of module M00009.
8) (S)-Malate <=> Oxaloacetate. Reaction R00342 (KR100_02535), as in step 2 of module M00168. Alternatively: Reaction R00361 (KR100_12200), as in step 10 of module M00009.

## Thiamine biosynthesis, prokaryotes, AIR (+ DXP/glycine) => TMP/TPP (module M00895, partly present)
1) Sulfur-carrier protein <=> Adenylyl-[sulfur-carrier protein]. Reaction R07459.
2) Adenylyl-[sulfur-carrier protein] <=> Thiocarboxy-[sulfur-carrier protein]. Reaction R07461.
3) New starting compound: Glycine <=> Iminoglycine. Glycine + Oxygen <=> Iminoglycine + Hydrogen peroxide (R07463, EC 1.4.3.19). Catalysed by glycine oxidase: KR100_15365.
4) 1-Deoxy-D-xylulose 5-phosphate + Iminoglycine + Thiocarboxy-[sulfur-carrier protein] <=> 2-[(2R,5Z)-2-Carboxy-4-methylthiazol-5(2H)-ylidene]ethyl phosphate. 1-Deoxy-D-xylulose 5-phosphate + Iminoglycine + Thiocarboxy-[sulfur-carrier protein] <=> 2-[(2R,5Z)-2-Carboxy-4-methylthiazol-5(2H)-ylidene]ethyl phosphate + Sulfur-carrier protein + 2 H2O (R10247, EC 2.8.1.10). Catalysed by thiazole synthase: KR100_01090.
5) 2-[(2R,5Z)-2-Carboxy-4-methylthiazol-5(2H)-ylidene]ethyl phosphate <=> 2-(2-Carboxy-4-methylthiazol-5-yl)ethyl phosphate. Reaction R09977.
6) New starting compound: Aminoimidazole ribotide <=> 4-Amino-2-methyl-5-(phosphooxymethyl)pyrimidine. Aminoimidazole ribotide + S-Adenosyl-L-methionine <=> 4-Amino-2-methyl-5-(phosphooxymethyl)pyrimidine + 5'-Deoxyadenosine + L-Methionine + Formate + CO (R03472, EC 4.1.99.17). Catalysed by phosphomethylpyrimidine synthase: KR100_01825.
7) 4-Amino-2-methyl-5-(phosphooxymethyl)pyrimidine <=> 4-Amino-5-hydroxymethyl-2-methylpyrimidine diphosphate. Reaction R04509.
